GCA_040096145.1 (dienerlab/2026_strain_course): (-)-dehydrodiconiferyl alcohol degradation
Organism: an organism or community that the file does not name
5 reactions and 11 genes.

1. Benzaldehyde:NAD+ oxidoreductase, EC 1.2.1.29
   H2O + NAD + Benzaldehyde <=> 2 H+ + NADH + Benzoate  (cytosol)
   Genes: JBBMFH010000007_1_132 or JBBMFH010000012_1_32 or JBBMFH010000012_1_91 or JBBMFH010000016_1_84 or JBBMFH010000017_1_39 or JBBMFH010000029_1_24 or JBBMFH010000035_1_39 or JBBMFH010000042_1_10

2. Gentisate aldehyde:NAD+ oxidoreductase, EC 1.2.1.29
   H2O + NAD + Gentisate aldehyde <=> 2 H+ + NADH + Gentisate  (cytosol)
   Genes: JBBMFH010000007_1_132 or JBBMFH010000012_1_32 or JBBMFH010000012_1_91 or JBBMFH010000016_1_84 or JBBMFH010000017_1_39 or JBBMFH010000029_1_24 or JBBMFH010000035_1_39 or JBBMFH010000042_1_10

3. 4-Hydroxyphenylacetaldehyde:NAD+ oxidoreductase, EC 1.2.1.29
   H2O + NAD + 4-Hydroxyphenylacetaldehyde <=> 2 H+ + NADH + 4-Hydroxyphenylacetate  (cytosol)
   Genes: JBBMFH010000007_1_132 or JBBMFH010000012_1_32 or JBBMFH010000012_1_91 or JBBMFH010000016_1_84 or JBBMFH010000017_1_39 or JBBMFH010000029_1_24 or JBBMFH010000035_1_39 or JBBMFH010000042_1_10

4. 3,4-Dihydroxyphenylacetaldehyde:NAD+ oxidoreductase, EC 1.2.1.3
   H2O + NAD + Protocatechuatealdehyde <=> 2 H+ + NADH + Homoprotocatechuate  (cytosol)
   Genes: JBBMFH010000007_1_132 or JBBMFH010000012_1_32 or JBBMFH010000012_1_91 or JBBMFH010000016_1_84 or JBBMFH010000017_1_39 or JBBMFH010000021_1_49 or JBBMFH010000024_1_24 or JBBMFH010000029_1_24 or JBBMFH010000029_1_8 or JBBMFH010000035_1_39 or JBBMFH010000042_1_10

5. p-cumic aldehyde:NAD+ oxidoreductase, EC 1.2.1.29
   H2O + NAD + Cuminaldehyde <=> 2 H+ + NADH + p-Cumate  (cytosol)
   Genes: JBBMFH010000007_1_132 or JBBMFH010000012_1_32 or JBBMFH010000012_1_91 or JBBMFH010000016_1_84 or JBBMFH010000017_1_39 or JBBMFH010000029_1_24 or JBBMFH010000035_1_39 or JBBMFH010000042_1_10